One subsystem of AGORA2 Bacillus cereus BMG1 7, a genome-scale metabolic model of Bacillus cereus BMG1 7, version 2.01: 127 reactions and 39 genes.

1. 2-methylpropionyl-ACPmalonyl-[acyl-carrier-protein] C-acyltransferase (decarboxylating), EC 2.3.1.41
   2-methylpropionyl-ACP,isobutyryl-ACP + H+ + Malonyl-[acyl-carrier protein] -> 4-methyl-3-oxo-pentanoyl-ACP + acyl carrier protein + CO2  (cytosol)
   Genes: IES_RS19860 and (IES_RS19855 or IES_RS27270)

2. 4-methyl-3-oxo-pentanoyl-ACPNADP+ oxidoreductase, EC 1.1.1.100
   4-methyl-3-oxo-pentanoyl-ACP + H+ + NADPH <-> 4-methyl-3-hydroxy-pentanoyl-ACP + NADP+  (cytosol)
   Genes: IES_RS12010 or IES_RS07055 or IES_RS08560 or IES_RS27825 or IES_RS06220 or IES_RS16285 or IES_RS03110

3. 3-methylbutanoyl-ACPmalonyl-[acyl-carrier-protein] C-acyltransferase (decarboxylating), EC 2.3.1.41
   3-methylbutanoyl-ACP,isovaleryl-ACP + H+ + Malonyl-[acyl-carrier protein] -> 5-methyl-3-oxo-hexanoyl-ACP + acyl carrier protein + CO2  (cytosol)
   Genes: IES_RS19860 and (IES_RS19855 or IES_RS27270)

4. 5-methyl-3-oxo-hexanoyl-ACPNADP+ oxidoreductase, EC 1.1.1.100
   5-methyl-3-oxo-hexanoyl-ACP + H+ + NADPH <-> 5-methyl-3-hydroxy-hexanoyl-ACP + NADP+  (cytosol)
   Genes: IES_RS07055 or IES_RS12010 or IES_RS08560 or IES_RS27825 or IES_RS16285 or IES_RS06220 or IES_RS03110

5. 5-methyl-3-hydroxy-hexanoyl-ACP hydro-lyase, EC 4.2.1.59
   5-methyl-3-hydroxy-hexanoyl-ACP -> 5-methyl-trans-hex-2-enoyl-ACP + H2O  (cytosol)

6. 5-methyl-trans-hex-2-enoyl-ACPNAD+ oxidoreductase (A-specific), EC 1.3.1.9
   5-methyl-trans-hex-2-enoyl-ACP + H+ + NADH -> 5-methyl-hexanoyl-ACP + NAD+  (cytosol)
   Genes: IES_RS19630

7. 5-methyl-hexanoyl-ACPmalonyl-[acyl-carrier-protein] C-acyltransferase (decarboxylating), EC 2.3.1.41
   5-methyl-hexanoyl-ACP + H+ + Malonyl-[acyl-carrier protein] -> 7-methyl-3-oxo-octanoyl-ACP + acyl carrier protein + CO2  (cytosol)
   Genes: IES_RS19860 and (IES_RS19855 or IES_RS27270)

8. 7-methyl-3-oxo-octanoyl-ACPNADP+ oxidoreductase, EC 1.1.1.100
   7-methyl-3-oxo-octanoyl-ACP + H+ + NADPH <-> 7-methyl-3-hydroxy-octanoyl-ACP + NADP+  (cytosol)
   Genes: IES_RS27825 or IES_RS12010 or IES_RS08560 or IES_RS07055 or IES_RS03110 or IES_RS06220 or IES_RS16285

9. 7-methyl-3-hydroxy-octanoyl-ACP hydro-lyase, EC 4.2.1.59
   7-methyl-3-hydroxy-octanoyl-ACP -> 7-methyl-trans-oct-2-enoyl-ACP + H2O  (cytosol)

10. 7-methyl-trans-oct-2-enoyl-ACPNAD+ oxidoreductase (A-specific), EC 1.3.1.9
   7-methyl-trans-oct-2-enoyl-ACP + H+ + NADH -> 7-methyl-octanoyl-ACP + NAD+  (cytosol)
   Genes: IES_RS19630

11. 7-methyl-octanoyl-ACPmalonyl-[acyl-carrier-protein] C-acyltransferase (decarboxylating), EC 2.3.1.41
   7-methyl-octanoyl-ACP + H+ + Malonyl-[acyl-carrier protein] -> 9-methyl-3-oxo-decanoyl-ACP + acyl carrier protein + CO2  (cytosol)
   Genes: IES_RS19860 and (IES_RS19855 or IES_RS27270)

12. 9-methyl-3-oxo-decanoyl-ACPNADP+ oxidoreductase, EC 1.1.1.100
   9-methyl-3-oxo-decanoyl-ACP + H+ + NADPH <-> 9-methyl-3-hydroxy-decanoyl-ACP + NADP+  (cytosol)
   Genes: IES_RS03110 or IES_RS06220 or IES_RS16285 or IES_RS27825 or IES_RS08560 or IES_RS12010 or IES_RS07055

13. 9-methyl-3-hydroxy-decanoyl-ACP hydro-lyase, EC 4.2.1.59
   9-methyl-3-hydroxy-decanoyl-ACP -> 9-methyl-trans-dec-2-enoyl-ACP + H2O  (cytosol)

14. 9-methyl-trans-dec-2-enoyl-ACPNAD+ oxidoreductase (A-specific), EC 1.3.1.9
   9-methyl-trans-dec-2-enoyl-ACP + H+ + NADH -> 9-methyl-decanoyl-ACP + NAD+  (cytosol)
   Genes: IES_RS19630

15. 9-methyl-decanoyl-ACPmalonyl-[acyl-carrier-protein] C-acyltransferase (decarboxylating), EC 2.3.1.41
   9-methyl-decanoyl-ACP + H+ + Malonyl-[acyl-carrier protein] -> 11-methyl-3-oxo-dodecanoyl-ACP + acyl carrier protein + CO2  (cytosol)
   Genes: (IES_RS27270 or IES_RS19855) and IES_RS19860

16. 11-methyl-3-oxo-dodecanoyl-ACPNADP+ oxidoreductase, EC 1.1.1.100
   11-methyl-3-oxo-dodecanoyl-ACP + H+ + NADPH <-> 11-methyl-3-hydroxy-dodecanoyl-ACP + NADP+  (cytosol)
   Genes: IES_RS12010 or IES_RS07055 or IES_RS08560 or IES_RS27825 or IES_RS06220 or IES_RS16285 or IES_RS03110

17. 11-methyl-3-hydroxy-dodecanoyl-ACP hydro-lyase, EC 4.2.1.59
   11-methyl-3-hydroxy-dodecanoyl-ACP -> 11-methyl-trans-dodec-2-enoyl-ACP + H2O  (cytosol)

18. 11-methyl-trans-dodec-2-enoyl-ACPNAD+ oxidoreductase (A-specific), EC 1.3.1.9
   11-methyl-trans-dodec-2-enoyl-ACP + H+ + NADH -> 11-methyl-dodecanoyl-ACP + NAD+  (cytosol)
   Genes: IES_RS19630

19. 11-methyl-dodecanoyl-ACPmalonyl-[acyl-carrier-protein] C-acyltransferase (decarboxylating), EC 2.3.1.41
   11-methyl-dodecanoyl-ACP + H+ + Malonyl-[acyl-carrier protein] -> 13-methyl-3-oxo-tetra-decanoyl-ACP + acyl carrier protein + CO2  (cytosol)
   Genes: IES_RS19860 and (IES_RS27270 or IES_RS19855)

20. 13-methyl-3-oxo-tetra-decanoyl-ACPNADP+ oxidoreductase, EC 1.1.1.100
   13-methyl-3-oxo-tetra-decanoyl-ACP + H+ + NADPH <-> 13-methyl-3-hydroxy-tetra-decanoyl-ACP + NADP+  (cytosol)
   Genes: IES_RS03110 or IES_RS16285 or IES_RS06220 or IES_RS27825 or IES_RS12010 or IES_RS08560 or IES_RS07055

21. 13-methyl-3-hydroxy-tetra-decanoyl-ACP hydro-lyase, EC 4.2.1.59
   13-methyl-3-hydroxy-tetra-decanoyl-ACP -> 13-methyl-trans-tetra-dec-2-enoyl-ACP + H2O  (cytosol)

22. 13-methyl-trans-tetra-dec-2-enoyl-ACPNAD+ oxidoreductase (A-specific), EC 1.3.1.9
   13-methyl-trans-tetra-dec-2-enoyl-ACP + H+ + NADH -> 13-methyl-tetra-decanoyl-ACP + NAD+  (cytosol)
   Genes: IES_RS19630

23. 13-methyl-tetra-decanoyl-ACPmalonyl-[acyl-carrier-protein] C-acyltransferase (decarboxylating), EC 2.3.1.41
   13-methyl-tetra-decanoyl-ACP + H+ + Malonyl-[acyl-carrier protein] -> 15-methyl-3-oxo-hexa-decanoyl-ACP + acyl carrier protein + CO2  (cytosol)
   Genes: (IES_RS19855 or IES_RS27270) and IES_RS19860

24. 15-methyl-3-oxo-hexa-decanoyl-ACPNADP+ oxidoreductase, EC 1.1.1.100
   15-methyl-3-oxo-hexa-decanoyl-ACP + H+ + NADPH <-> 15-methyl-3-hydroxy-hexa-decanoyl-ACP + NADP+  (cytosol)
   Genes: IES_RS16285 or IES_RS06220 or IES_RS03110 or IES_RS07055 or IES_RS12010 or IES_RS08560 or IES_RS27825

25. 15-methyl-3-hydroxy-hexa-decanoyl-ACP hydro-lyase, EC 4.2.1.59
   15-methyl-3-hydroxy-hexa-decanoyl-ACP -> 15-methyl-trans-hexa-dec-2-enoyl-ACP + H2O  (cytosol)

26. 15-methyl-trans-hexa-dec-2-enoyl-ACPNAD+ oxidoreductase (A-specific), EC 1.3.1.9
   15-methyl-trans-hexa-dec-2-enoyl-ACP + H+ + NADH -> 15-methyl-hexa-decanoyl-ACP + NAD+  (cytosol)
   Genes: IES_RS19630

27. 4-methyl-3-oxo-hexanoyl-ACPmalonyl-[acyl-carrier-protein] C-acyltransferase (decarboxylating), EC 2.3.1.41
   2-methylbutanoyl-ACP,2-methylbutyryl-ACP + H+ + Malonyl-[acyl-carrier protein] -> 4-methyl-3-oxo-hexanoyl-ACP + acyl carrier protein + CO2  (cytosol)
   Genes: (IES_RS27270 or IES_RS19855) and IES_RS19860

28. 4-methyl-3-oxo-hexanoyl-ACPNADP+ oxidoreductase, EC 1.1.1.100
   4-methyl-3-oxo-hexanoyl-ACP + H+ + NADPH <-> 4-methyl-3-hydroxy-hexanoyl-ACP + NADP+  (cytosol)
   Genes: IES_RS16285 or IES_RS06220 or IES_RS03110 or IES_RS08560 or IES_RS12010 or IES_RS07055 or IES_RS27825

29. 4-methyl-3-hydroxy-hexanoyl-ACP hydro-lyase, EC 4.2.1.59
   4-methyl-3-hydroxy-hexanoyl-ACP -> 4-methyl-trans-hex-2-enoyl-ACP + H2O  (cytosol)

30. 4-methyl-trans-hex-2-enoyl-ACPNAD+ oxidoreductase (A-specific), EC 1.3.1.9
   4-methyl-trans-hex-2-enoyl-ACP + H+ + NADH -> 4-methyl-hexanoyl-ACP + NAD+  (cytosol)
   Genes: IES_RS19630

31. 4-methyl-hexanoyl-ACPmalonyl-[acyl-carrier-protein] C-acyltransferase (decarboxylating), EC 2.3.1.41
   4-methyl-hexanoyl-ACP + H+ + Malonyl-[acyl-carrier protein] -> 6-methyl-3-oxo-octanoyl-ACP + acyl carrier protein + CO2  (cytosol)
   Genes: (IES_RS19855 or IES_RS27270) and IES_RS19860

32. 6-methyl-3-oxo-octanoyl-ACPNADP+ oxidoreductase, EC 1.1.1.100
   6-methyl-3-oxo-octanoyl-ACP + H+ + NADPH <-> 6-methyl-3-hydroxy-octanoyl-ACP + NADP+  (cytosol)
   Genes: IES_RS12010 or IES_RS07055 or IES_RS08560 or IES_RS27825 or IES_RS16285 or IES_RS06220 or IES_RS03110

33. 6-methyl-3-hydroxy-octanoyl-ACP hydro-lyase, EC 4.2.1.59
   6-methyl-3-hydroxy-octanoyl-ACP -> 6-methyl-trans-oct-2-enoyl-ACP + H2O  (cytosol)

34. 6-methyl-trans-oct-2-enoyl-ACPNAD+ oxidoreductase (A-specific), EC 1.3.1.9
   6-methyl-trans-oct-2-enoyl-ACP + H+ + NADH -> 6-methyl-octanoyl-ACP + NAD+  (cytosol)
   Genes: IES_RS19630

35. 6-methyl-octanoyl-ACPmalonyl-[acyl-carrier-protein] C-acyltransferase (decarboxylating), EC 2.3.1.41
   6-methyl-octanoyl-ACP + H+ + Malonyl-[acyl-carrier protein] -> 8-methyl-3-oxo-decanoyl-ACP + acyl carrier protein + CO2  (cytosol)
   Genes: IES_RS19860 and (IES_RS19855 or IES_RS27270)

36. 8-methyl-3-oxo-decanoyl-ACPNADP+ oxidoreductase, EC 1.1.1.100
   8-methyl-3-oxo-decanoyl-ACP + H+ + NADPH <-> 8-methyl-3-hydroxy-decanoyl-ACP + NADP+  (cytosol)
   Genes: IES_RS27825 or IES_RS12010 or IES_RS07055 or IES_RS08560 or IES_RS03110 or IES_RS16285 or IES_RS06220

37. 8-methyl-3-hydroxy-decanoyl-ACP hydro-lyase, EC 4.2.1.59
   8-methyl-3-hydroxy-decanoyl-ACP -> 8-methyl-trans-dec-2-enoyl-ACP + H2O  (cytosol)

38. 8-methyl-trans-dec-2-enoyl-ACPNAD+ oxidoreductase (A-specific), EC 1.3.1.9
   8-methyl-trans-dec-2-enoyl-ACP + H+ + NADH -> 8-methyl-decanoyl-ACP + NAD+  (cytosol)
   Genes: IES_RS19630

39. 8-methyl-decanoyl-ACPmalonyl-[acyl-carrier-protein] C-acyltransferase (decarboxylating), EC 2.3.1.41
   8-methyl-decanoyl-ACP + H+ + Malonyl-[acyl-carrier protein] -> 10-methyl-3-oxo-dodecanoyl-ACP + acyl carrier protein + CO2  (cytosol)
   Genes: (IES_RS19855 or IES_RS27270) and IES_RS19860

40. 10-methyl-3-oxo-dodecanoyl-ACPNADP+ oxidoreductase, EC 1.1.1.100
   10-methyl-3-oxo-dodecanoyl-ACP + H+ + NADPH <-> 10-methyl-3-hydroxy-dodecanoyl-ACP + NADP+  (cytosol)
   Genes: IES_RS16285 or IES_RS06220 or IES_RS03110 or IES_RS12010 or IES_RS08560 or IES_RS07055 or IES_RS27825

41. 10-methyl-3-hydroxy-dodecanoyl-ACP hydro-lyase, EC 4.2.1.59
   10-methyl-3-hydroxy-dodecanoyl-ACP -> 10-methyl-trans-dodec-2-enoyl-ACP + H2O  (cytosol)

42. 10-methyl-trans-dodec-2-enoyl-ACPNAD+ oxidoreductase (A-specific), EC 1.3.1.9
   10-methyl-trans-dodec-2-enoyl-ACP + H+ + NADH -> 10-methyl-dodecanoyl-ACP + NAD+  (cytosol)
   Genes: IES_RS19630

43. 10-methyl-dodecanoyl-ACPmalonyl-[acyl-carrier-protein] C-acyltransferase (decarboxylating), EC 2.3.1.41
   10-methyl-dodecanoyl-ACP + H+ + Malonyl-[acyl-carrier protein] -> 12-methyl-3-oxo-tetra-decanoyl-ACP + acyl carrier protein + CO2  (cytosol)
   Genes: (IES_RS19855 or IES_RS27270) and IES_RS19860

44. 12-methyl-3-oxo-tetra-decanoyl-ACPNADP+ oxidoreductase, EC 1.1.1.100
   12-methyl-3-oxo-tetra-decanoyl-ACP + H+ + NADPH <-> 12-methyl-3-hydroxy-tetra-decanoyl-ACP + NADP+  (cytosol)
   Genes: IES_RS03110 or IES_RS16285 or IES_RS06220 or IES_RS27825 or IES_RS12010 or IES_RS08560 or IES_RS07055

45. 12-methyl-3-hydroxy-tetra-decanoyl-ACP hydro-lyase, EC 4.2.1.59
   12-methyl-3-hydroxy-tetra-decanoyl-ACP -> 12-methyl-trans-tetra-dec-2-enoyl-ACP + H2O  (cytosol)

46. 12-methyl-trans-tetra-dec-2-enoyl-ACPNAD+ oxidoreductase (A-specific), EC 1.3.1.9
   12-methyl-trans-tetra-dec-2-enoyl-ACP + H+ + NADH -> 12-methyl-tetra-decanoyl-ACP + NAD+  (cytosol)
   Genes: IES_RS19630

47. 12-methyl-tetra-decanoyl-ACPmalonyl-[acyl-carrier-protein] C-acyltransferase (decarboxylating), EC 2.3.1.41
   12-methyl-tetra-decanoyl-ACP + H+ + Malonyl-[acyl-carrier protein] -> 14-methyl-3-oxo-hexa-decanoyl-ACP + acyl carrier protein + CO2  (cytosol)
   Genes: (IES_RS19855 or IES_RS27270) and IES_RS19860

48. 14-methyl-3-oxo-hexa-decanoyl-ACPNADP+ oxidoreductase, EC 1.1.1.100
   14-methyl-3-oxo-hexa-decanoyl-ACP + H+ + NADPH <-> 14-methyl-3-hydroxy-hexa-decanoyl-ACP + NADP+  (cytosol)
   Genes: IES_RS16285 or IES_RS06220 or IES_RS03110 or IES_RS12010 or IES_RS07055 or IES_RS08560 or IES_RS27825

49. 14-methyl-3-hydroxy-hexa-decanoyl-ACP hydro-lyase, EC 4.2.1.59
   14-methyl-3-hydroxy-hexa-decanoyl-ACP -> 14-methyl-trans-hexa-dec-2-enoyl-ACP + H2O  (cytosol)

50. 14-methyl-trans-hexa-dec-2-enoyl-ACPNAD+ oxidoreductase (A-specific), EC 1.3.1.9
   14-methyl-trans-hexa-dec-2-enoyl-ACP + H+ + NADH -> 14-methyl-hexa-decanoyl-ACP + NAD+  (cytosol)
   Genes: IES_RS19630

51. 10-methyl-trans-undec-2-enoyl-ACPNAD+ oxidoreductase (A-specific), EC 1.3.1.9
   10-methyl-trans-undec-2-enoyl-ACP + H+ + NADH -> 10-methyl-undecanoyl-ACP + NAD+  (cytosol)
   Genes: IES_RS19630

52. 10-methyl-undecanoyl-ACPmalonyl-[acyl-carrier-protein] C-acyltransferase (decarboxylating), EC 2.3.1.41
   10-methyl-undecanoyl-ACP + H+ + Malonyl-[acyl-carrier protein] -> 12-methyl-3-oxo-tridecanoyl-ACP + acyl carrier protein + CO2  (cytosol)
   Genes: (IES_RS19855 or IES_RS27270) and IES_RS19860

53. 12-methyl-3-oxo-tridecanoyl-ACPNADP+ oxidoreductase, EC 1.1.1.100
   12-methyl-3-oxo-tridecanoyl-ACP + H+ + NADPH <-> 12-methyl-3-hydroxy-tridecanoyl-ACP + NADP+  (cytosol)
   Genes: IES_RS03110 or IES_RS16285 or IES_RS06220 or IES_RS27825 or IES_RS12010 or IES_RS08560 or IES_RS07055

54. 12-methyl-trans-tridec-2-enoyl-ACPNAD+ oxidoreductase (A-specific), EC 1.3.1.9
   12-methyl-trans-tridec-2-enoyl-ACP + H+ + NADH -> 12-methyl-tridecanoyl-ACP + NAD+  (cytosol)
   Genes: IES_RS19630

55. 12-methyl-tridecanoyl-ACPmalonyl-[acyl-carrier-protein] C-acyltransferase (decarboxylating), EC 2.3.1.41
   12-methyl-tridecanoyl-ACP + H+ + Malonyl-[acyl-carrier protein] -> 14-methyl-3-oxo-pentadecanoyl-ACP + acyl carrier protein + CO2  (cytosol)
   Genes: (IES_RS27270 or IES_RS19855) and IES_RS19860

56. 14-methyl-3-oxo-pentadecanoyl-ACPNADP+ oxidoreductase, EC 1.1.1.100
   14-methyl-3-oxo-pentadecanoyl-ACP + H+ + NADPH <-> 14-methyl-3-hydroxy-pentadecanoyl-ACP + NADP+  (cytosol)
   Genes: IES_RS27825 or IES_RS12010 or IES_RS08560 or IES_RS07055 or IES_RS03110 or IES_RS06220 or IES_RS16285

57. 14-methyl-trans-pentadec-2-enoyl-ACPNAD+ oxidoreductase (A-specific), EC 1.3.1.9
   14-methyl-trans-pentadec-2-enoyl-ACP + H+ + NADH -> 14-methyl-pentadecanoyl-ACP + NAD+  (cytosol)
   Genes: IES_RS19630

58. 4-methyl-trans-pent-2-enoyl-ACPNAD+ oxidoreductase (A-specific), EC 1.3.1.9
   4-methyl-trans-pent-2-enoyl-ACP + H+ + NADH -> 4-methyl-pentanoyl-ACP + NAD+  (cytosol)
   Genes: IES_RS19630

59. 4-methyl-pentanoyl-ACPmalonyl-[acyl-carrier-protein] C-acyltransferase (decarboxylating), EC 2.3.1.41
   4-methyl-pentanoyl-ACP + H+ + Malonyl-[acyl-carrier protein] -> 6-methyl-3-oxo-heptanoyl-ACP + acyl carrier protein + CO2  (cytosol)
   Genes: IES_RS19860 and (IES_RS19855 or IES_RS27270)

60. 6-methyl-3-oxo-heptanoyl-ACPNADP+ oxidoreductase, EC 1.1.1.100
   6-methyl-3-oxo-heptanoyl-ACP + H+ + NADPH <-> 6-methyl-3-hydroxy-heptanoyl-ACP + NADP+  (cytosol)
   Genes: IES_RS27825 or IES_RS12010 or IES_RS07055 or IES_RS08560 or IES_RS03110 or IES_RS06220 or IES_RS16285

61. 6-methyl-trans-hept-2-enoyl-ACPNAD+ oxidoreductase (A-specific), EC 1.3.1.9
   6-methyl-trans-hept-2-enoyl-ACP + H+ + NADH -> 6-methyl-heptanoyl-ACP + NAD+  (cytosol)
   Genes: IES_RS19630

62. 6-methyl-heptanoyl-ACPmalonyl-[acyl-carrier-protein] C-acyltransferase (decarboxylating), EC 2.3.1.41
   6-methyl-heptanoyl-ACP + H+ + Malonyl-[acyl-carrier protein] -> 8-methyl-3-oxo-nonanoyl-ACP + acyl carrier protein + CO2  (cytosol)
   Genes: (IES_RS27270 or IES_RS19855) and IES_RS19860

63. 8-methyl-3-oxo-nonanoyl-ACPNADP+ oxidoreductase, EC 1.1.1.100
   8-methyl-3-oxo-nonanoyl-ACP + H+ + NADPH <-> 8-methyl-3-hydroxy-nonanoyl-ACP + NADP+  (cytosol)
   Genes: IES_RS03110 or IES_RS16285 or IES_RS06220 or IES_RS27825 or IES_RS08560 or IES_RS12010 or IES_RS07055

64. 8-methyl-trans-non-2-enoyl-ACPNAD+ oxidoreductase (A-specific), EC 1.3.1.9
   8-methyl-trans-non-2-enoyl-ACP + H+ + NADH -> 8-methyl-nonanoyl-ACP + NAD+  (cytosol)
   Genes: IES_RS19630

65. 8-methyl-nonanoyl-ACPmalonyl-[acyl-carrier-protein] C-acyltransferase (decarboxylating), EC 2.3.1.41
   8-methyl-nonanoyl-ACP + H+ + Malonyl-[acyl-carrier protein] -> 10-methyl-3-oxo-undecanoyl-ACP + acyl carrier protein + CO2  (cytosol)
   Genes: (IES_RS19855 or IES_RS27270) and IES_RS19860

66. 10-methyl-3-oxo-undecanoyl-ACPNADP+ oxidoreductase, EC 1.1.1.100
   10-methyl-3-oxo-undecanoyl-ACP + H+ + NADPH <-> 10-methyl-3-hydroxy-undecanoyl-ACP + NADP+  (cytosol)
   Genes: IES_RS27825 or IES_RS12010 or IES_RS07055 or IES_RS08560 or IES_RS03110 or IES_RS06220 or IES_RS16285

67. 3-hydroxyacyl-CoA dehydratase (3-hydroxyisobutyryl-CoA), EC 4.2.1.17
   2-Methylprop-2-enoyl-CoA + H2O -> (S)-3-Hydroxyisobutyryl-CoA  (cytosol)
   Genes: WP_000776359.1 or WP_000454180.1 or WP_000911292.1 or IES_RS03625 or WP_000914181.1 or WP_000025015.1

68. 3-hydroxyacyl-CoA ((R)-3-hydroxybutanoyl-CoA), EC 4.2.1.55
   (R)-3-hydroxybutanoyl-CoA(4-) <-> crotonoyl-CoA(4-) + H2O  (cytosol)
   Genes: WP_001067916.1 or IES_RS19160 or WP_000939798.1 or IES_RS26815

69. 3-hydroxyacyl-CoA dehydratase (3-hydroxybutanoyl-CoA), EC 4.2.1.17
   (S)-3-hydroxybutanoyl-CoA(4-) <-> crotonoyl-CoA(4-) + H2O  (cytosol)
   Genes: WP_000914181.1 or IES_RS03625 or WP_000911292.1 or WP_000454180.1 or WP_000776359.1 or WP_000025015.1

70. 2-Methylprop-2-enoyl-CoA (2-Methylbut-2-enoyl-CoA), EC 4.2.1.17
   2-methylcrotonoyl-CoA(4-) + H2O <-> (2S,3S)-3-hydroxy-2-methylbutanoyl-CoA(4-)  (cytosol)
   Genes: (WP_000025015.1 or WP_000914181.1 or IES_RS03625 or WP_000776359.1 or WP_000454180.1 or WP_000911292.1) or IES_RS00750

71. 3-hydroxyacyl-CoA dehydrogenase (2-Methylacetoacetyl-CoA), EC 1.1.1.35
   (2S,3S)-3-hydroxy-2-methylbutanoyl-CoA(4-) + NAD+ <-> 2-methylacetoacetyl-CoA(4-) + H+ + NADH  (cytosol)
   Genes: (IES_RS00750 and (WP_000486378.1 or IES_RS00750)) or (IES_RS00750 or WP_000486378.1)

72. Fatty-Acid- Coenzyme A Ligase (Tetradecanoate), EC 6.2.1.3
   ATP + CoA + tetradecanoate (n-C14:0) -> AMP + Diphosphate + Tetradecanoyl-CoA (n-C14:0CoA)  (cytosol)
   Genes: IES_RS08190 or IES_RS30530 or WP_001055200.1 or IES_RS27970 or IES_RS09315 or IES_RS03615 or IES_RS30540 or IES_RS30430 or WP_000281980.1 or IES_RS26775 or IES_RS30505 or IES_RS30460 or WP_000414742.1 or WP_000980175.1 or IES_RS30895

73. C160 Fatty Acid Activation, EC 6.2.1.3
   ATP + CoA + Hexadecanoate (n-C16:0) -> AMP + Palmitoyl-CoA (n-C16:0CoA) + Diphosphate  (cytosol)
   Genes: (IES_RS09315 or IES_RS03615 or IES_RS08190 or IES_RS27970 or WP_001055200.1 or IES_RS30530 or IES_RS30505 or IES_RS30895 or WP_000980175.1 or IES_RS30460 or WP_000414742.1 or IES_RS30540 or IES_RS26775 or IES_RS30430 or WP_000281980.1) or IES_RS32035

74. Fatty-Acid- Coenzyme A Ligase (Hexadecenoate)
   ATP + CoA + Hexadecenoate (n-C16:1) <-> AMP + Hexadecenoyl-CoA (n-C16:1CoA) + Diphosphate  (cytosol)
   Genes: IES_RS09315 or IES_RS03615 or IES_RS08190 or IES_RS27970 or WP_001055200.1 or IES_RS30530 or IES_RS30505 or WP_000414742.1 or IES_RS30460 or IES_RS30895 or WP_000980175.1 or IES_RS30540 or IES_RS30430 or WP_000281980.1 or IES_RS26775

75. C180 Fatty Acid Activation, EC 6.2.1.3
   ATP + CoA + octadecanoate (n-C18:0) -> AMP + Diphosphate + Stearoyl-CoA (n-C18:0CoA)  (cytosol)
   Genes: IES_RS30530 or WP_001055200.1 or IES_RS27970 or IES_RS08190 or IES_RS03615 or IES_RS09315 or WP_000281980.1 or IES_RS30430 or IES_RS26775 or IES_RS30540 or WP_000414742.1 or IES_RS30460 or IES_RS30895 or WP_000980175.1 or IES_RS30505

76. C181 Fatty Acid Activation, EC 6.2.1.3
   ATP + CoA + octadecenoate (n-C18:1) -> AMP + Octadecenoyl-CoA (n-C18:1CoA) + Diphosphate  (cytosol)
   Genes: IES_RS08190 or WP_001055200.1 or IES_RS27970 or IES_RS30530 or IES_RS09315 or IES_RS03615 or IES_RS30540 or IES_RS26775 or WP_000281980.1 or IES_RS30430 or IES_RS30505 or IES_RS30895 or WP_000980175.1 or WP_000414742.1 or IES_RS30460

77. fatty-acid--CoA ligase (ANTEISO15), EC 6.2.1.3
   ATP + CoA + Fatty acid (Anteiso-C15:0) <-> fa4coa,Anteiso-C15:0 CoA Anteisopentadecanoyl-CoA + AMP + Diphosphate  (cytosol)
   Genes: WP_000414742.1 or IES_RS30460 or WP_000980175.1 or IES_RS30895 or IES_RS30505 or IES_RS30430 or WP_000281980.1 or IES_RS26775 or IES_RS30540 or IES_RS03615 or IES_RS09315 or WP_001055200.1 or IES_RS30530 or IES_RS27970 or IES_RS08190

78. fatty-acid--CoA ligase (ANTEISO17), EC 6.2.1.3
   ATP + CoA + Fatty acid (Anteiso-C17:0) <-> fa12coa,Anteiso-C17:0 CoA Anteisoheptadecanoyl-CoA + AMP + Diphosphate  (cytosol)
   Genes: IES_RS08190 or WP_001055200.1 or IES_RS27970 or IES_RS30530 or IES_RS09315 or IES_RS03615 or IES_RS30540 or IES_RS26775 or IES_RS30430 or WP_000281980.1 or IES_RS30505 or IES_RS30895 or WP_000980175.1 or WP_000414742.1 or IES_RS30460

79. fatty-acid--CoA ligase (ISO14), EC 6.2.1.3
   ATP + CoA + Fatty acid (Iso-C14:0) <-> AMP + fa1coa,Iso-C14:0 CoA Isotetradecanoyl-CoA + Diphosphate  (cytosol)
   Genes: WP_000980175.1 or IES_RS30895 or WP_000414742.1 or IES_RS30460 or IES_RS30505 or IES_RS26775 or IES_RS30430 or WP_000281980.1 or IES_RS30540 or IES_RS03615 or IES_RS09315 or WP_001055200.1 or IES_RS30530 or IES_RS27970 or IES_RS08190

80. fatty-acid--CoA ligase (ISO15), EC 6.2.1.3
   ATP + CoA + Fatty acid (Iso-C15:0) <-> AMP + fa3coa,Iso-C15:0 CoA Isopentadecanoyl-CoA + Diphosphate  (cytosol)
   Genes: IES_RS09315 or IES_RS03615 or IES_RS08190 or IES_RS27970 or WP_001055200.1 or IES_RS30530 or IES_RS30505 or WP_000980175.1 or IES_RS30895 or IES_RS30460 or WP_000414742.1 or IES_RS30540 or IES_RS26775 or IES_RS30430 or WP_000281980.1

81. fatty-acid--CoA ligase (ISO16), EC 6.2.1.3
   ATP + CoA + Fatty acid (iso-C16:0) <-> AMP + fa6coa,Iso-C16:0 CoA Isohexadecanoyl-CoA + Diphosphate  (cytosol)
   Genes: IES_RS08190 or WP_001055200.1 or IES_RS30530 or IES_RS27970 or IES_RS09315 or IES_RS03615 or IES_RS30540 or WP_000281980.1 or IES_RS30430 or IES_RS26775 or IES_RS30505 or WP_000414742.1 or IES_RS30460 or IES_RS30895 or WP_000980175.1

82. fatty-acid--CoA ligase (ISO17), EC 6.2.1.3
   ATP + CoA + Fatty acid (Iso-C17:0) <-> AMP + fa11coa, Iso-C17:0 CoA Isoheptadecanoyl-CoA + Diphosphate  (cytosol)
   Genes: IES_RS09315 or IES_RS03615 or IES_RS08190 or IES_RS27970 or WP_001055200.1 or IES_RS30530 or IES_RS30505 or WP_000980175.1 or IES_RS30895 or IES_RS30460 or WP_000414742.1 or IES_RS30540 or IES_RS26775 or IES_RS30430 or WP_000281980.1

83. 3-hydroxyacyl-CoA dehydrogenase (acetoacetyl-CoA), EC 1.1.1.35
   Acetoacetyl-CoA + H+ + NADH <-> (S)-3-hydroxybutanoyl-CoA(4-) + NAD+  (cytosol)
   Genes: (IES_RS00750 and (IES_RS00750 or WP_000486378.1)) or (IES_RS00750 or WP_000486378.1)

84. 3-hydroxyacyl-CoA dehydrogenase (3-oxohexanoyl-CoA), EC 1.1.1.35
   3-Oxohexanoyl-CoA + H+ + NADH <-> (S)-3-Hydroxyhexanoyl-CoA + NAD+  (cytosol)
   Genes: (IES_RS00750 and (WP_000486378.1 or IES_RS00750)) or (WP_000486378.1 or IES_RS00750)

85. 3-hydroxyacyl-CoA dehydrogenase (3-oxooctanoyl-CoA), EC 1.1.1.35
   3-Oxooctanoyl-CoA + H+ + NADH <-> (S)-3-Hydroxyoctanoyl-CoA + NAD+  (cytosol)
   Genes: (IES_RS00750 and (WP_000486378.1 or IES_RS00750)) or (WP_000486378.1 or IES_RS00750)

86. 3-hydroxyacyl-CoA dehydratase (3-hydroxyoctanoyl-CoA), EC 4.2.1.17
   (S)-3-Hydroxyoctanoyl-CoA <-> H2O + trans-Oct-2-enoyl-CoA  (cytosol)
   Genes: WP_000454180.1 or WP_000911292.1 or WP_000776359.1 or IES_RS03625 or WP_000914181.1 or WP_000025015.1

87. 3-hydroxyacyl-CoA dehydrogenase (3-oxodecanoyl-CoA), EC 1.1.1.35
   3-Oxodecanoyl-CoA + H+ + NADH <-> (S)-3-Hydroxydecanoyl-CoA + NAD+  (cytosol)
   Genes: ((WP_000486378.1 or IES_RS00750) and IES_RS00750) or (IES_RS00750 or WP_000486378.1)

88. 3-hydroxyacyl-CoA dehydratase (3-hydroxydecanoyl-CoA), EC 4.2.1.17
   (S)-3-Hydroxydecanoyl-CoA <-> trans-Dec-2-enoyl-CoA + H2O  (cytosol)
   Genes: WP_000914181.1 or WP_000911292.1 or WP_000454180.1 or WP_000776359.1 or IES_RS03625 or WP_000025015.1

89. 3-hydroxyacyl-CoA dehydrogenase (3-oxododecanoyl-CoA), EC 1.1.1.35
   3-Oxododecanoyl-CoA + H+ + NADH <-> (S)-3-Hydroxydodecanoyl-CoA + NAD+  (cytosol)
   Genes: (IES_RS00750 and (IES_RS00750 or WP_000486378.1)) or (IES_RS00750 or WP_000486378.1)

90. 3-hydroxyacyl-CoA dehydratase (3-hydroxydodecanoyl-CoA), EC 4.2.1.17
   (S)-3-Hydroxydodecanoyl-CoA <-> trans-Dodec-2-enoyl-CoA + H2O  (cytosol)
   Genes: WP_000025015.1 or WP_000454180.1 or WP_000911292.1 or WP_000776359.1 or IES_RS03625 or WP_000914181.1

91. 3-hydroxyacyl-CoA dehydrogenase (3-oxotetradecanoyl-CoA), EC 1.1.1.35
   3-Oxotetradecanoyl-CoA + H+ + NADH <-> (S)-3-Hydroxytetradecanoyl-CoA + NAD+  (cytosol)
   Genes: ((WP_000486378.1 or IES_RS00750) and IES_RS00750) or (WP_000486378.1 or IES_RS00750)

92. 3-hydroxyacyl-CoA dehydratase (3-hydroxytetradecanoyl-CoA), EC 4.2.1.17
   (S)-3-Hydroxytetradecanoyl-CoA <-> H2O + trans-Tetradec-2-enoyl-CoA  (cytosol)
   Genes: WP_000025015.1 or IES_RS03625 or WP_000454180.1 or WP_000776359.1 or WP_000911292.1 or WP_000914181.1

93. 3-hydroxyacyl-CoA dehydrogenase (3-oxohexadecanoyl-CoA), EC 1.1.1.35
   3-oxopalmitoyl-CoA(4-) + H+ + NADH <-> (S)-3-Hydroxyhexadecanoyl-CoA + NAD+  (cytosol)
   Genes: ((IES_RS00750 or WP_000486378.1) and IES_RS00750) or (IES_RS00750 or WP_000486378.1)

94. 3-hydroxyacyl-CoA dehydratase (3-hydroxyhexadecanoyl-CoA), EC 4.2.1.17
   (S)-3-Hydroxyhexadecanoyl-CoA <-> H2O + trans-Hexadec-2-enoyl-CoA  (cytosol)
   Genes: WP_000911292.1 or WP_000454180.1 or WP_000776359.1 or IES_RS03625 or WP_000914181.1 or WP_000025015.1

95. 3-hydroxyadipyl-CoA dehydrogenase (NADH), EC 1.1.1.35
   (3S)-3-Hydroxyadipyl-CoA + NAD+ -> H+ + NADH + 3-Oxoadipyl-CoA  (cytosol)
   Genes: (IES_RS00750 and (WP_000486378.1 or IES_RS00750)) or (WP_000486378.1 or IES_RS00750)

96. beta-ketoacyl-ACP synthase, EC 2.3.1.41
   Acetyl-ACP + H+ + Malonyl-[acyl-carrier protein] -> acyl carrier protein + Acetoacetyl-ACP + CO2  (cytosol)
   Genes: (IES_RS27270 or IES_RS19855) and IES_RS19860

97. 3-oxoacyl-[acyl-carrier-protein] reductase (n-C4:0), EC 1.1.1.100
   Acetoacetyl-ACP + H+ + NADPH <-> (3R)-3-Hydroxyacyl-[acyl-carrier protein] + NADP+  (cytosol)
   Genes: IES_RS03110 or IES_RS06220 or IES_RS16285 or IES_RS27825 or IES_RS12010 or IES_RS08560 or IES_RS07055

98. 3-hydroxyacyl-[acyl-carrier-protein] dehydratase (n-C4:0), EC 4.2.1.59
   (3R)-3-Hydroxyacyl-[acyl-carrier protein] -> But-2-enoyl-[acyl-carrier protein] + H2O  (cytosol)

99. enoyl-[acyl-carrier-protein] reductase (NADH) (n-C4:0), EC 1.3.1.9
   But-2-enoyl-[acyl-carrier protein] + H+ + NADH -> Butyryl-ACP (n-C4:0ACP) + NAD+  (cytosol)
   Genes: IES_RS19630

100. 3-oxoacyl-[acyl-carrier-protein] synthase (n-C6:0), EC 2.3.1.41
   Butyryl-ACP (n-C4:0ACP) + H+ + Malonyl-[acyl-carrier protein] -> 3-Oxohexanoyl-[acyl-carrier protein] + acyl carrier protein + CO2  (cytosol)
   Genes: IES_RS19860 and (IES_RS27270 or IES_RS19855)

101. 3-oxoacyl-[acyl-carrier-protein] reductase (n-C6:0), EC 1.1.1.100
   3-Oxohexanoyl-[acyl-carrier protein] + H+ + NADPH <-> (R)-3-Hydroxyhexanoyl-[acyl-carrier protein] + NADP+  (cytosol)
   Genes: IES_RS27825 or IES_RS12010 or IES_RS07055 or IES_RS08560 or IES_RS03110 or IES_RS06220 or IES_RS16285

102. 3-hydroxyacyl-[acyl-carrier-protein] dehydratase (n-C6:0), EC 4.2.1.59
   (R)-3-Hydroxyhexanoyl-[acyl-carrier protein] -> H2O + trans-Hex-2-enoyl-[acyl-carrier protein]  (cytosol)

103. enoyl-[acyl-carrier-protein] reductase (NADH) (n-C6:0), EC 1.3.1.9
   H+ + NADH + trans-Hex-2-enoyl-[acyl-carrier protein] -> Hexanoyl-ACP (n-C6:0ACP) + NAD+  (cytosol)
   Genes: IES_RS19630

104. 3-oxoacyl-[acyl-carrier-protein] synthase (n-C8:0), EC 2.3.1.41
   H+ + Hexanoyl-ACP (n-C6:0ACP) + Malonyl-[acyl-carrier protein] -> 3-Oxooctanoyl-[acyl-carrier protein] + acyl carrier protein + CO2  (cytosol)
   Genes: IES_RS19860 and (IES_RS27270 or IES_RS19855)

105. 3-oxoacyl-[acyl-carrier-protein] reductase (n-C8:0), EC 1.1.1.100
   3-Oxooctanoyl-[acyl-carrier protein] + H+ + NADPH <-> (R)-3-Hydroxyoctanoyl-[acyl-carrier protein] + NADP+  (cytosol)
   Genes: IES_RS06220 or IES_RS16285 or IES_RS03110 or IES_RS12010 or IES_RS07055 or IES_RS08560 or IES_RS27825

106. 3-hydroxyacyl-[acyl-carrier-protein] dehydratase (n-C8:0), EC 4.2.1.59
   (R)-3-Hydroxyoctanoyl-[acyl-carrier protein] -> H2O + trans-Oct-2-enoyl-[acyl-carrier protein]  (cytosol)

107. enoyl-[acyl-carrier-protein] reductase (NADH) (n-C8:0), EC 1.3.1.9
   H+ + NADH + trans-Oct-2-enoyl-[acyl-carrier protein] -> NAD+ + Octanoyl-ACP (n-C8:0ACP)  (cytosol)
   Genes: IES_RS19630

108. 3-oxoacyl-[acyl-carrier-protein] synthase (n-C10:0), EC 2.3.1.41
   H+ + Malonyl-[acyl-carrier protein] + Octanoyl-ACP (n-C8:0ACP) -> 3-Oxodecanoyl-[acyl-carrier protein] + acyl carrier protein + CO2  (cytosol)
   Genes: (IES_RS19855 or IES_RS27270) and IES_RS19860

109. 3-oxoacyl-[acyl-carrier-protein] reductase (n-C10:0), EC 1.1.1.100
   3-Oxodecanoyl-[acyl-carrier protein] + H+ + NADPH <-> (R)-3-Hydroxydecanoyl-[acyl-carrier protein] + NADP+  (cytosol)
   Genes: IES_RS06220 or IES_RS16285 or IES_RS03110 or IES_RS08560 or IES_RS12010 or IES_RS07055 or IES_RS27825

110. 3-hydroxyacyl-[acyl-carrier-protein] dehydratase (n-C10:0), EC 4.2.1.59
   (R)-3-Hydroxydecanoyl-[acyl-carrier protein] -> H2O + trans-Dec-2-enoyl-[acyl-carrier protein]  (cytosol)

111. enoyl-[acyl-carrier-protein] reductase (NADH) (n-C10:0), EC 1.3.1.9
   H+ + NADH + trans-Dec-2-enoyl-[acyl-carrier protein] -> Decanoyl-ACP (n-C10:0ACP) + NAD+  (cytosol)
   Genes: IES_RS19630

112. 3-oxoacyl-[acyl-carrier-protein] synthase (n-C12:0), EC 2.3.1.41
   Decanoyl-ACP (n-C10:0ACP) + H+ + Malonyl-[acyl-carrier protein] -> 3-Oxododecanoyl-[acyl-carrier protein] + acyl carrier protein + CO2  (cytosol)
   Genes: (IES_RS27270 or IES_RS19855) and IES_RS19860

113. 3-oxoacyl-[acyl-carrier-protein] reductase (n-C12:0), EC 1.1.1.100
   3-Oxododecanoyl-[acyl-carrier protein] + H+ + NADPH <-> (R)-3-Hydroxydodecanoyl-[acyl-carrier protein] + NADP+  (cytosol)
   Genes: IES_RS03110 or IES_RS16285 or IES_RS06220 or IES_RS27825 or IES_RS07055 or IES_RS12010 or IES_RS08560

114. 3-hydroxyacyl-[acyl-carrier-protein] dehydratase (n-C12:0), EC 4.2.1.59
   (R)-3-Hydroxydodecanoyl-[acyl-carrier protein] -> H2O + trans-Dodec-2-enoyl-[acyl-carrier protein]  (cytosol)

115. enoyl-[acyl-carrier-protein] reductase (NADH) (n-C12:0), EC 1.3.1.9
   H+ + NADH + trans-Dodec-2-enoyl-[acyl-carrier protein] -> Dodecanoyl-ACP (n-C12:0ACP) + NAD+  (cytosol)
   Genes: IES_RS19630

116. 3-oxoacyl-[acyl-carrier-protein] synthase (n-C14:0), EC 2.3.1.41
   Dodecanoyl-ACP (n-C12:0ACP) + H+ + Malonyl-[acyl-carrier protein] -> 3-Oxotetradecanoyl-[acyl-carrier protein] + acyl carrier protein + CO2  (cytosol)
   Genes: IES_RS19860 and (IES_RS27270 or IES_RS19855)

117. 3-oxoacyl-[acyl-carrier-protein] reductase (n-C14:0), EC 1.1.1.100
   3-Oxotetradecanoyl-[acyl-carrier protein] + H+ + NADPH <-> (R)-3-Hydroxytetradecanoyl-[acyl-carrier protein] + NADP+  (cytosol)
   Genes: IES_RS27825 or IES_RS08560 or IES_RS12010 or IES_RS07055 or IES_RS03110 or IES_RS06220 or IES_RS16285

118. 3-hydroxyacyl-[acyl-carrier-protein] dehydratase (n-C14:0), EC 4.2.1.59
   (R)-3-Hydroxytetradecanoyl-[acyl-carrier protein] -> H2O + trans-Tetradec-2-enoyl-[acyl-carrier protein]  (cytosol)

119. enoyl-[acyl-carrier-protein] reductase (NADH) (n-C14:0), EC 1.3.1.9
   H+ + NADH + trans-Tetradec-2-enoyl-[acyl-carrier protein] -> Myristoyl-ACP (n-C14:0ACP) + NAD+  (cytosol)
   Genes: IES_RS19630

120. 3-oxoacyl-[acyl-carrier-protein] synthase (n-C16:0), EC 2.3.1.41
   H+ + Malonyl-[acyl-carrier protein] + Myristoyl-ACP (n-C14:0ACP) -> 3-Oxohexadecanoyl-[acyl-carrier protein] + acyl carrier protein + CO2  (cytosol)
   Genes: IES_RS19860 and (IES_RS27270 or IES_RS19855)

121. 3-oxoacyl-[acyl-carrier-protein] reductase (n-C16:0), EC 1.1.1.100
   3-Oxohexadecanoyl-[acyl-carrier protein] + H+ + NADPH <-> R-3-hydroxypalmitoyl-[acyl-carrier protein] + NADP+  (cytosol)
   Genes: IES_RS08560 or IES_RS12010 or IES_RS07055 or IES_RS27825 or IES_RS16285 or IES_RS06220 or IES_RS03110

122. 3-hydroxyacyl-[acyl-carrier-protein] dehydratase (n-C16:0), EC 4.2.1.59
   R-3-hydroxypalmitoyl-[acyl-carrier protein] -> H2O + trans-Hexadec-2-enoyl-[acyl-carrier protein]  (cytosol)

123. enoyl-[acyl-carrier-protein] reductase (NADH) (n-C16:0), EC 1.3.1.9
   H+ + NADH + trans-Hexadec-2-enoyl-[acyl-carrier protein] -> NAD+ + Palmitoyl-ACP (n-C16:0ACP)  (cytosol)
   Genes: IES_RS19630

124. 3-oxoacyl-[acyl-carrier-protein] synthase (n-C18:0), EC 2.3.1.41
   H+ + Malonyl-[acyl-carrier protein] + Palmitoyl-ACP (n-C16:0ACP) -> 3-Oxooctadecanoyl-[acyl-carrier protein] + acyl carrier protein + CO2  (cytosol)
   Genes: IES_RS19860 and (IES_RS27270 or IES_RS19855)

125. 3-oxoacyl-[acyl-carrier-protein] reductase (n-C18:0), EC 1.1.1.100
   3-Oxooctadecanoyl-[acyl-carrier protein] + H+ + NADPH <-> (R)-3-Hydroxyoctadecanoyl-[acyl-carrier protein] + NADP+  (cytosol)
   Genes: IES_RS12010 or IES_RS08560 or IES_RS07055 or IES_RS27825 or IES_RS06220 or IES_RS16285 or IES_RS03110

126. 3-hydroxyacyl-[acyl-carrier-protein] dehydratase (n-C18:0), EC 4.2.1.59
   (R)-3-Hydroxyoctadecanoyl-[acyl-carrier protein] -> H2O + trans-octadec-2-enoyl-[acyl-carrier protein]  (cytosol)

127. enoyl-[acyl-carrier-protein] reductase (NADH) (n-C18:0), EC 1.3.1.9
   H+ + NADH + trans-octadec-2-enoyl-[acyl-carrier protein] -> NAD+ + Octadecanoyl-ACP (n-C18:0ACP)  (cytosol)
   Genes: IES_RS19630

Subsystem: Fatty acid synthesis